AGORA2 Acinetobacter baumannii 6013150: Fatty acid oxidation
Organism: Acinetobacter baumannii 6013150
8 reactions and 13 genes.

1. acetyl-CoA C-acyltransferase (butanoyl-CoA) (r), EC 2.3.1.16
   Acetyl-CoA + Butanoyl-CoA <-> 3-Oxohexanoyl-CoA + CoA  (cytosol)
   Genes: (Acinetobacter_baumannii_6013150__.RAST.CDS.634 or Acinetobacter_baumannii_6013150__.RAST.CDS.2861 or Acinetobacter_baumannii_6013150__.RAST.CDS.1619 or Acinetobacter_baumannii_6013150__.RAST.CDS.2590 or Acinetobacter_baumannii_6013150__.RAST.CDS.1609) or (Acinetobacter_baumannii_6013150__.RAST.CDS.3742 or Acinetobacter_baumannii_6013150__.RAST.CDS.3741 or Acinetobacter_baumannii_6013150__.RAST.CDS.1619 or Acinetobacter_baumannii_6013150__.RAST.CDS.2082 or Acinetobacter_baumannii_6013150__.RAST.CDS.3576 or Acinetobacter_baumannii_6013150__.RAST.CDS.1609 or Acinetobacter_baumannii_6013150__.RAST.CDS.2590 or Acinetobacter_baumannii_6013150__.RAST.CDS.634 or Acinetobacter_baumannii_6013150__.RAST.CDS.2861 or Acinetobacter_baumannii_6013150__.RAST.CDS.1405)

2. acetyl-CoA C-acyltransferase (hexanoyl-CoA) (r), EC 2.3.1.16
   Acetyl-CoA + Hexanoyl-CoA (n-C6:0CoA) <-> 3-Oxooctanoyl-CoA + CoA  (cytosol)
   Genes: Acinetobacter_baumannii_6013150__.RAST.CDS.2590 or Acinetobacter_baumannii_6013150__.RAST.CDS.1609 or Acinetobacter_baumannii_6013150__.RAST.CDS.634 or Acinetobacter_baumannii_6013150__.RAST.CDS.1619 or Acinetobacter_baumannii_6013150__.RAST.CDS.2861

3. acetyl-CoA C-acyltransferase (octanoyl-CoA) (r), EC 2.3.1.16
   Acetyl-CoA + Octanoyl-CoA (n-C8:0CoA) <-> 3-Oxodecanoyl-CoA + CoA  (cytosol)
   Genes: Acinetobacter_baumannii_6013150__.RAST.CDS.2590 or Acinetobacter_baumannii_6013150__.RAST.CDS.1609 or Acinetobacter_baumannii_6013150__.RAST.CDS.2861 or Acinetobacter_baumannii_6013150__.RAST.CDS.1619 or Acinetobacter_baumannii_6013150__.RAST.CDS.634

4. acetyl-CoA C-acyltransferase (decanoyl-CoA) (r), EC 2.3.1.16
   Acetyl-CoA + Decanoyl-CoA (n-C10:0CoA) <-> 3-Oxododecanoyl-CoA + CoA  (cytosol)
   Genes: Acinetobacter_baumannii_6013150__.RAST.CDS.2590 or Acinetobacter_baumannii_6013150__.RAST.CDS.1609 or Acinetobacter_baumannii_6013150__.RAST.CDS.634 or Acinetobacter_baumannii_6013150__.RAST.CDS.2861 or Acinetobacter_baumannii_6013150__.RAST.CDS.1619

5. acetyl-CoA C-acyltransferase (dodecanoyl-CoA) (r), EC 2.3.1.16
   Acetyl-CoA + Dodecanoyl-CoA (n-C12:0CoA) <-> 3-Oxotetradecanoyl-CoA + CoA  (cytosol)
   Genes: Acinetobacter_baumannii_6013150__.RAST.CDS.1609 or Acinetobacter_baumannii_6013150__.RAST.CDS.2590 or Acinetobacter_baumannii_6013150__.RAST.CDS.634 or Acinetobacter_baumannii_6013150__.RAST.CDS.2861 or Acinetobacter_baumannii_6013150__.RAST.CDS.1619

6. acetyl-CoA C-acyltransferase (tetradecanoyl-CoA) (r), EC 2.3.1.16
   Acetyl-CoA + Tetradecanoyl-CoA (n-C14:0CoA) <-> 3-oxopalmitoyl-CoA(4-) + CoA  (cytosol)
   Genes: Acinetobacter_baumannii_6013150__.RAST.CDS.1609 or Acinetobacter_baumannii_6013150__.RAST.CDS.2590 or Acinetobacter_baumannii_6013150__.RAST.CDS.1619 or Acinetobacter_baumannii_6013150__.RAST.CDS.2861 or Acinetobacter_baumannii_6013150__.RAST.CDS.634

7. Acetyl Coenzyme A Acp Transacylase, EC 2.3.1.38
   acyl carrier protein + Acetyl-CoA <-> Acetyl-ACP + CoA  (cytosol)
   Genes: unknown gene and Acinetobacter_baumannii_6013150__.RAST.CDS.2265

8. Malonyl Coenzyme A-Acp Transacylase, EC 2.3.1.85
   acyl carrier protein + Malonyl-CoA <-> CoA + Malonyl-[acyl-carrier protein]  (cytosol)
   Genes: Acinetobacter_baumannii_6013150__.RAST.CDS.1140 or Acinetobacter_baumannii_6013150__.RAST.CDS.1455

Genes: Acinetobacter_baumannii_6013150__.RAST.CDS.634, Acinetobacter_baumannii_6013150__.RAST.CDS.2861, Acinetobacter_baumannii_6013150__.RAST.CDS.1619, Acinetobacter_baumannii_6013150__.RAST.CDS.2590, Acinetobacter_baumannii_6013150__.RAST.CDS.1609, Acinetobacter_baumannii_6013150__.RAST.CDS.3742, Acinetobacter_baumannii_6013150__.RAST.CDS.3741, Acinetobacter_baumannii_6013150__.RAST.CDS.2082, Acinetobacter_baumannii_6013150__.RAST.CDS.3576, Acinetobacter_baumannii_6013150__.RAST.CDS.1405, Acinetobacter_baumannii_6013150__.RAST.CDS.2265, Acinetobacter_baumannii_6013150__.RAST.CDS.1140, Acinetobacter_baumannii_6013150__.RAST.CDS.1455